One subsystem of SRR9275549.asm1 (Gibbons-Lab/2021_microbiome_course_data), a genome-scale metabolic model of an organism or community that the file does not name: 127 reactions and 99 genes.
The model file names no subsystems; reactions are grouped by the subsystem or pathway that their identifiers have in BiGG, VMH, KEGG or MetaCyc, so a group may be only a fragment of its pathway.

reaction | equation | compartment | EC | gene rule | PMID
1,3-propanediol dehydrogenase | 3-Hydroxypropanal + H+ + NADPH <=> 1,3-Propanediol + NADP+ | cytosol | - | k141_49_86 | -
2-dehydro-D-gluconate reductase (NADH) | 2-Dehydro-D-gluconate + H+ + NADH => D-Gluconate + NAD+ | cytosol | - | k141_155_65 | -
5-keto-D-gluconate 5-reductase | D-Gluconate + NAD+ <=> 5-Dehydro-D-gluconate + H+ + NADH | cytosol | - | k141_104_223 | -
5-dehydro-D-gluconate reductase | 5-Dehydro-D-gluconate + H+ + NADPH => D-Gluconate + NADP+ | cytosol | 1.1.1.69 | k141_104_223 | -
L-idonate 5-dehydrogenase | 5-Dehydro-D-gluconate + H+ + NADH <=> L-Idonate + NAD+ | cytosol | 1.1.1.264, 1.1.1.366 | - | -
2-dehydro-D-gluconate reductase (NADPH) | 2-Dehydro-D-gluconate + H+ + NADPH => D-Gluconate + NADP+ | cytosol | 1.1.1.215 | k141_155_65 | -
N-acetylmuramate 6-phosphate hydrolase | N-acetylmuramate 6-phosphate + H2O => N-Acetyl-D-glucosamine 6-phosphate + D-Lactate | cytosol | 4.2.1.126 | k141_176_2 | -
N-acetylglucosamine-6-phosphate deacetylase | N-Acetyl-D-glucosamine 6-phosphate + H2O => Acetate + D-Glucosamine 6-phosphate | cytosol | 3.5.1.25 | k141_140_16 or k141_25_73 | -
Glucosamine-6-phosphate deaminase | D-Glucosamine 6-phosphate + H2O => D-Fructose 6-phosphate + Ammonium | cytosol | 3.5.99.6 | k141_23_2 | -
D-fructose 6-phosphate phosphatase | D-Fructose 6-phosphate + H2O => D-Fructose + Phosphate | cytosol | - | k141_24_20 | -
Hexokinase (D-fructose:ATP) | ATP + D-Fructose => ADP + D-Fructose 6-phosphate + H+ | cytosol | 2.7.1.1, 2.7.1.4 | k141_23_6 or k141_97_49 | -
Mannose-6-phosphate isomerase | D-Mannose 6-phosphate <=> D-Fructose 6-phosphate | cytosol | 5.3.1.8 | k141_155_112 or k141_164_34 or k141_23_83 or k141_48_308 | -
Xylose isomerase | D-Glucose <=> D-Fructose | cytosol | 5.3.1.5 | k141_155_118 | -
N-Acetylneuraminate lyase | N-Acetylneuraminate => N-Acetyl-D-mannosamine + Pyruvate | cytosol | 4.1.3.3 | k141_23_5 | -
Alcohol dehydrogenase (glycerol) | D-Glyceraldehyde + H+ + NADH <=> Glycerol + NAD+ | cytosol | 1.1.1.21, 1.1.1.72 | k141_58_69 or k141_78_12 or k141_95_19 | -
Glycerol kinase | ATP + Glycerol => ADP + Glycerol 3-phosphate + H+ | cytosol | 2.7.1.30 | k141_62_75 | -
Glycerol-3-phosphate dehydrogenase (NADP) | Glycerol 3-phosphate + NADP+ <=> Dihydroxyacetone phosphate + H+ + NADPH | cytosol | 1.1.1.94 | k141_23_14 | -
Alkaline phosphatase | Dihydroxyacetone phosphate + H2O => Dihydroxyacetone + Phosphate | cytosol | 3.1.3.1, 3.1.3.2 | k141_162_29 | -
Dihydroxyacetone phosphotransferase | Dihydroxyacetone + Phosphoenolpyruvate => Dihydroxyacetone phosphate + Pyruvate | cytosol | 2.7.1.121 | k141_149_54 | -
L-fuculose 1-phosphate aldolase | L-Fuculose 1-phosphate <=> Dihydroxyacetone phosphate + L-Lactaldehyde | cytosol | 4.1.2.17 | k141_106_122 | -
Rhamnulose-1-phosphate aldolase | L-Rhamnulose 1-phosphate <=> Dihydroxyacetone phosphate + L-Lactaldehyde | cytosol | 4.1.2.19 | k141_79_30 | -
Tagatose-bisphosphate aldolase | D-Tagatose 1,6-biphosphate <=> Dihydroxyacetone phosphate + Glyceraldehyde 3-phosphate | cytosol | 4.1.2.40 | k141_97_55 | -
Lactaldehyde dehydrogenase | H2O + L-Lactaldehyde + NAD+ => 2 H+ + L-Lactate + NADH | cytosol | 1.2.1.22 | k141_102_31 or k141_48_208 | -
Lacaldehyde reductase (S-propane-1,2-diol forming) | H+ + L-Lactaldehyde + NADH <=> (S)-Propane-1,2-diol + NAD+ | cytosol | 1.1.1.77 | k141_58_69 or k141_95_19 | -
Alcohol dehydrogenase (butanol) | Butanol + NAD+ <=> Butanal + H+ + NADH | cytosol | 1.1.1.- | k141_58_69 | -
Aldehyde dehydrogenase (butanal, NAD) | Butanal + H2O + NAD+ => Butyrate (n-C4:0) + 2 H+ + NADH | cytosol | - | k141_48_208 | -
Aldehyde dehydrogenase (phenylacetaldehyde, NAD) | H2O + NAD+ + Phenylacetaldehyde <=> 2 H+ + NADH + Phenylacetic acid | cytosol | 1.2.1.39, 1.2.1.5 | k141_102_31 or k141_48_208 | -
Phenylacetate-CoA ligase | ATP + CoA + Phenylacetic acid => AMP + Phenylacetyl-CoA + Diphosphate | cytosol | 6.2.1.30 | k141_97_52 | -
Phenylacetyl-CoA thioesterase | H2O + Phenylacetyl-CoA => CoA + H+ + Phenylacetic acid | cytosol | - | - | -
Aldehyde dehydrogenase (propanal, NADP) | H2O + NADP+ + Propanal => 2 H+ + NADPH + Propionate (n-C3:0) | cytosol | - | k141_49_86 | -
Acetate-CoA ligase (ADP-forming) | ATP + CoA + Propionate (n-C3:0) => ADP + Phosphate + Propanoyl-CoA | cytosol | 6.2.1.13 | k141_79_9 | -
Propanoyl-CoA: succinate CoA-transferase | Propanoyl-CoA + Succinate => Propionate (n-C3:0) + Succinyl-CoA | cytosol | 2.8.3.1 | k141_104_278 | -
Propionate kinase | ADP + Propanoyl phosphate <=> ATP + Propionate (n-C3:0) | cytosol | 2.7.2.15 | k141_99_62 | -
Methylmalonyl-CoA mutase | Succinyl-CoA => (S)-Methylmalonyl-CoA | cytosol | - | k141_119_35 | -
Methylmalonyl-CoA decarboxylase | H+ + (S)-Methylmalonyl-CoA => CO2 + Propanoyl-CoA | cytosol | 4.1.1.41, 4.1.1.9 | k141_11_13 | -
Phosphate acetyltransferase | Phosphate + Propanoyl-CoA => CoA + Propanoyl phosphate | cytosol | 2.3.1.222, 2.3.1.8 | k141_167_16 or k141_99_61 | -
Methylmalonyl-CoA epimerase | (R)-Methylmalonyl-CoA <=> (S)-Methylmalonyl-CoA | cytosol | 5.1.99.1 | k141_11_12 | -
Methylmalonyl-CoA mutase | Succinyl-CoA => (R)-Methylmalonyl-CoA | cytosol | 5.4.99.2 | k141_119_35 or (k141_119_35 and k141_119_36) | -
3-oxoacid CoA-transferase (Succinyl-CoA: 3-methylbutanoate) | 3-Methylbutanoic acid + Succinyl-CoA <=> Isovaleryl-CoA + Succinate | cytosol | - | k141_104_278 | -
3-Methylbutanoyl-CoA:(acceptor) 2,3-oxidoreductase | FAD + Isovaleryl-CoA <=> 3-Methylbut-2-enoyl-CoA + FADH2 | cytosol | 1.3.8.4, 1.3.8.7, 1.3.99.10 | - | -
Altronate hydrolase | D-Altronate => 2-Dehydro-3-deoxy-D-gluconate + H2O | cytosol | 4.2.1.7 | k141_38_101 | -
2-dehydro-3-deoxygluconokinase | 2-Dehydro-3-deoxy-D-gluconate + ATP => 2-Dehydro-3-deoxy-D-gluconate 6-phosphate + ADP + H+ | cytosol | 2.7.1.178, 2.7.1.45 | k141_104_103 or k141_38_103 | -
L-fucose isomerase | D Arabinose <=> D-Ribulose | cytosol | 5.3.1.3 | k141_64_30 | -
L-arabinose isomerase | L-Arabinose <=> L-Ribulose | cytosol | 5.3.1.4, 5.3.1.5 | k141_106_121 | -
L-ribulokinase (L-ribulose) | ATP + L-Ribulose => ADP + H+ + L-Ribulose 5-phosphate | cytosol | 2.7.1.16 | k141_106_120 or k141_155_119 | -
L-ribulose-phosphate 4-epimerase | L-Ribulose 5-phosphate <=> D-Xylulose 5-phosphate | cytosol | 5.1.3.4 | k141_106_122 or k141_25_80 | -
3,5-cyclic-nucleotide phosphodiesterase | Cyclic diguanosine monophosphate + H2O => 5-Phosphoguanylyl(3->5)guanosine + H+ | cytosol | - | k141_155_121 or k141_155_150 or k141_24_41 | -
2,4-dihydroxyhept-2-ene-1,7-dioic acid aldolase | 2,4-Dihydroxyhept-2-enedioate => Pyruvate + Succinic semialdehyde | cytosol | 4.1.2.52 | - | -
2,5-diketo-D-gluconate reductase | 2,5-diketo-D-gluconate + H+ + NADPH => 2-Dehydro-L-gulonate + NADP+ | cytosol | - | k141_79_13 | -
2-Dehydro-L-gulonate reductase to gluconate (NADH) | 2-Dehydro-L-gulonate + H+ + NADH => D-Gluconate + NAD+ | cytosol | - | k141_155_65 | -
2-Dehydro-L-gulonate reductase to gluconate (NADPH) | 2-Dehydro-L-gulonate + H+ + NADPH => D-Gluconate + NADP+ | cytosol | - | k141_155_65 | -
2-dehydro-L-gulonate reductase (NADH) | 2-Dehydro-L-gulonate + H+ + NADH => L-Idonate + NAD+ | cytosol | - | k141_155_65 | -
2-dehydro-L-gulonate reductase (NADPH) | 2-Dehydro-L-gulonate + H+ + NADPH => L-Idonate + NADP+ | cytosol | - | k141_155_65 | -
2,5-diketo-D-gluconate reductase (NADH) | 2,5-diketo-D-gluconate + H+ + NADH => 5-Dehydro-D-gluconate + NAD+ | cytosol | - | k141_155_65 | -
2,5-diketo-D-gluconate reductase (NADPH) | 2,5-diketo-D-gluconate + H+ + NADPH => 5-Dehydro-D-gluconate + NADP+ | cytosol | 1.1.1.215 | k141_155_65 | -
Deoxyribokinase | ATP + Deoxyribose => 2-Deoxy-D-ribose 5-phosphate + ADP + H+ | cytosol | 2.7.1.15 | k141_97_49 | -
Deoxyribose-phosphate aldolase | 2-Deoxy-D-ribose 5-phosphate => Acetaldehyde + Glyceraldehyde 3-phosphate | cytosol | 4.1.2.4 | k141_58_31 | -
Aldehyde dehydrogenase (acetaldehyde, NAD) | Acetaldehyde + H2O + NAD+ => Acetate + 2 H+ + NADH | cytosol | 1.2.1.3, 1.2.1.5 | k141_102_31 or k141_48_208 | -
Aldehyde dehydrogenase (acetaldehyde, NADP) | Acetaldehyde + H2O + NADP+ => Acetate + 2 H+ + NADPH | cytosol | 1.2.1.-, 1.2.1.4, 1.2.1.5 | k141_102_31 or k141_11_18 or k141_49_86 | -
D(-)-tartrate dehydratase | D-tartrate => H2O + Oxaloacetate | cytosol | 4.2.1.81 | k141_48_145 | -
D-xylonate dehydratase | D-Xylonate <=> 2-dehydro-3-deoxy-D-arabinonate + H2O | cytosol | - | k141_166_93 | -
D-fructose 1-phosphate phosphatase | D-Fructose 1-phosphate + H2O => D-Fructose + Phosphate | cytosol | - | k141_24_20 | -
L-fucose isomerase | L-Fucose <=> L-fuculose | cytosol | 5.3.1.3 | k141_64_30 | -
L-fuculokinase | ATP + L-fuculose => ADP + L-Fuculose 1-phosphate + H+ | cytosol | 2.7.1.51 | - | -
Beta-fructofuranosidase | H2O + Sucrose 6-phosphate => D-Fructose + D-Glucose 6-phosphate | cytosol | 3.2.1.26 | - | -
Phosphoglucomutase | D-Glucose 1-phosphate <=> D-Glucose 6-phosphate | cytosol | 5.4.2.2, 5.4.2.5, 5.4.2.8 | k141_23_12 or k141_25_84 or k141_48_35 or k141_64_28 or k141_89_37 | -
Alpha,alpha-trehalose-phosphate synthase (UDP-forming) | D-Glucose 6-phosphate + UDPglucose => H+ + Alpha,alpha'-Trehalose 6-phosphate + UDP | cytosol | 2.4.1.15 | k141_24_31 | -
Trehalose-6-phosphate hydrolase | H2O + Alpha,alpha'-Trehalose 6-phosphate => D-Glucose 6-phosphate + D-Glucose | cytosol | 3.2.1.122, 3.2.1.93 | k141_38_82 or k141_64_15 or k141_64_23 | -
Trehalose-phosphatase | H2O + Alpha,alpha'-Trehalose 6-phosphate => Phosphate + Trehalose | cytosol | 3.1.3.12 | k141_24_31 or k141_99_62 | -
Maltose trehalose isomerase | Trehalose <=> Maltose | cytosol | 5.4.99.16 | k141_64_23 | -
Amylomaltase (maltotriose) | Maltose + Maltotriose => D-Glucose + Maltotetraose | cytosol | 2.4.1.25 | k141_64_8 | -
Amylomaltase (maltotetraose) | Maltose + Maltotetraose => D-Glucose + Maltopentaose | cytosol | 2.4.1.25 | k141_64_8 | -
Amylomaltase (maltopentaose) | Maltose + Maltopentaose => D-Glucose + Maltohexaose | cytosol | 2.4.1.25 | k141_64_8 | -
Amylomaltase (maltohexaose) | Maltose + Maltohexaose => D-Glucose + Maltoheptaose | cytosol | 2.4.1.25 | k141_64_8 | -
Maltodextrin glucosidase (maltoheptaose) | H2O + Maltoheptaose => D-Glucose + Maltohexaose | cytosol | 3.2.1.20 | k141_64_15 or k141_64_23 | -
Maltodextrin glucosidase (maltohexaose) | H2O + Maltohexaose => D-Glucose + Maltopentaose | cytosol | 3.2.1.20 | k141_64_15 or k141_64_23 | -
Maltodextrin glucosidase (maltopentaose) | H2O + Maltopentaose => D-Glucose + Maltotetraose | cytosol | 3.2.1.20, 3.2.1.74 | k141_64_15 or k141_64_23 | -
Maltodextrin glucosidase (maltotetraose) | H2O + Maltotetraose => D-Glucose + Maltotriose | cytosol | - | k141_64_15 or k141_64_23 | -
Maltodextrin glucosidase (maltotriose) | H2O + Maltotriose => D-Glucose + Maltose | cytosol | 3.2.1.20 | k141_49_97 or k141_64_15 or k141_64_23 | -
Maltodextrin phosphorylase (maltopentaose) | Maltopentaose + Phosphate <=> D-Glucose 1-phosphate + Maltotetraose | cytosol | 2.4.1.1 | k141_81_10 | -
Maltodextrin phosphorylase (maltohexaose) | Maltohexaose + Phosphate <=> D-Glucose 1-phosphate + Maltopentaose | cytosol | 2.4.1.1 | k141_81_10 | -
Maltodextrin phosphorylase (maltoheptaose) | Maltoheptaose + Phosphate <=> D-Glucose 1-phosphate + Maltohexaose | cytosol | 2.4.1.1 | k141_81_10 | -
UDPglucose--hexose-1-phosphate uridylyltransferase | Alpha-D-Galactose 1-phosphate + UDPglucose <=> D-Glucose 1-phosphate + UDPgalactose | cytosol | 2.7.7.12 | - | -
UDPglucose 4-epimerase | UDPglucose <=> UDPgalactose | cytosol | 5.1.3.2 | k141_155_39 or k141_162_17 or k141_164_48 or k141_88_91 | -
Fructose-1-phosphate kinase | ATP + D-Fructose 1-phosphate => ADP + D-Fructose 1,6-bisphosphate + H+ | cytosol | 2.7.1.56 | k141_97_49 | -
Galactarate dehydratase | D-Galactarate => 5-Dehydro-4-deoxy-D-glucarate + H2O | cytosol | 4.2.1.42 | k141_38_101 | -
5-dehydro-4-deoxyglucarate aldolase | 5-Dehydro-4-deoxy-D-glucarate => 2-Hydroxy-3-oxopropanoate + Pyruvate | cytosol | 4.1.2.20 | - | -
Hydroxypyruvate isomerase | Hydroxypyruvate <=> 2-Hydroxy-3-oxopropanoate | cytosol | 5.3.1.22 | - | -
A-galactosidase (melibiose) | H2O + Melibiose => D-Galactose + D-Glucose | cytosol | 3.2.1.22 | k141_64_15 or k141_95_23 | -
Galactokinase | ATP + D-Galactose <=> ADP + Alpha-D-Galactose 1-phosphate + H+ | cytosol | 2.7.1.6 | k141_106_126 | -
Galactitol-1-phosphate dehydrogenase | Galactitol 1-phosphate + NAD+ <=> H+ + NADH + D-Tagatose 6-phosphate | cytosol | 1.1.1.251 | k141_78_12 | -
Phosphofructokinase | ATP + D-Tagatose 6-phosphate => ADP + H+ + D-Tagatose 1,6-biphosphate | cytosol | 2.7.1.11, 2.7.1.144, 2.7.1.56 | k141_104_154 or k141_48_71 | -
Glucuronate isomerase (D-galacturonate) | D-Galacturonate <=> D-Tagaturonate | cytosol | 5.3.1.12 | k141_152_30 | -
Tagaturonate reductase | D-Altronate + NAD+ <=> H+ + NADH + D-Tagaturonate | cytosol | 1.1.1.58 | k141_152_29 | -
3-hydroxyadipyl-CoA dehydrogenase (NAD+) | (3S)-3-Hydroxyadipyl-CoA + NAD+ <=> H+ + NADH + 3-Oxoadipyl-CoA | cytosol | 1.1.1.157, 1.1.1.35 | - | -
Hydroxypyruvate reductase (NADH) | H+ + Hydroxypyruvate + NADH => (R)-Glycerate + NAD+ | cytosol | 1.1.1.26, 1.1.1.29, 1.1.1.81 | k141_11_5 or k141_155_65 or k141_167_30 or k141_24_14 | -
Hydroxypyruvate reductase (NADPH) | H+ + Hydroxypyruvate + NADPH => (R)-Glycerate + NADP+ | cytosol | 1.1.1.79, 1.1.1.81 | k141_155_65 | -
B-galactosidase | H2O + Lactose => D-Galactose + D-Glucose | cytosol | 3.2.1.108, 3.2.1.23 | k141_119_44 or k141_49_17 or k141_49_65 or k141_64_38 | -
B-galactosidase | H2O + Lactose => D-Galactose + D-Glucose | periplasm | 3.2.1.108, 3.2.1.23 | k141_49_17 | -
Lyxose isomerase | L-Lyxose => L-Xylulose | cytosol | 5.3.1.- | k141_79_31 | -
L-xylulokinase | ATP + L-Xylulose => ADP + H+ + L-Xylulose 5-phosphate | cytosol | 2.7.1.53 | - | -
L-xylulose 5-phosphate 3-epimerase | L-Xylulose 5-phosphate => L-Ribulose 5-phosphate | cytosol | 5.-.-.-, 5.1.3.22 | - | -
Malate decarboxylating oxidoreductase (decarboxylating) | D-Malate + NAD+ => CO2 + NADH + Pyruvate | cytosol | 1.1.1.83 | k141_139_2 | -
Mannonate oxidoreductase | D-Mannonate + NAD+ <=> D-Fructuronate + H+ + NADH | cytosol | 1.1.1.57 | - | -
Glucuronate isomerase (D-glucuronate) | D-Glucuronate <=> D-Fructuronate | cytosol | 5.3.1.12 | k141_152_30 | -
2-methylcitrate dehydratase | 2-Methylcitrate => Cis-2-Methylaconitate + H2O | cytosol | 4.2.1.79 | - | -
2-methylisocitrate dehydratase | Cis-2-Methylaconitate + H2O <=> Methylisocitrate | cytosol | 4.2.1.99 | k141_48_47 | -
1-O-Methyl-Beta-D-glucuronidase | H2O + 1-O-methyl-Beta-D-glucuronate => D-Glucuronate + Methanol | cytosol | - | k141_126_47 | -
Alcohol dehydrogenase (methanol) | Methanol + NAD+ <=> Formaldehyde + H+ + NADH | cytosol | 1.1.1.244 | k141_95_19 | -
D-mannonate hydrolyase | D-Mannonate => 2-Dehydro-3-deoxy-D-gluconate + H2O | cytosol | 4.2.1.8 | k141_38_83 or k141_58_80 | -
2-Oxobutanoate formate lyase | 2-Oxobutanoate + CoA => Formate + Propanoyl-CoA | cytosol | 2.3.1.54 | k141_74_9 or k141_87_84 or (k141_74_10 and k141_74_9) or (k141_87_83 and k141_87_84) | -
Phosphoglycolate phosphatase | 2-Phosphoglycolate + H2O => Glycolate + Phosphate | cytosol | 3.1.3.18 | k141_102_3 or k141_48_35 or k141_87_19 | -
Phosphomannomutase | D-Mannose 1-phosphate <=> D-Mannose 6-phosphate | cytosol | 5.4.2.8 | k141_23_83 or k141_25_84 or k141_89_37 | -
Mannose 6-phosphate phosphatase | H2O + D-Mannose 6-phosphate => D-Mannose + Phosphate | cytosol | - | k141_24_20 | -
Phosphopentomutase | Alpha-D-Ribose 1-phosphate <=> Alpha-D-Ribose 5-phosphate | cytosol | 5.4.2.2, 5.4.2.7 | k141_25_84 or k141_89_37 | -
Ribose 5-phosphate phosphatase | H2O + Alpha-D-Ribose 5-phosphate => Phosphate + D-Ribose | cytosol | - | k141_24_20 | -
Ribokinase | ATP + D-Ribose => ADP + H+ + Alpha-D-Ribose 5-phosphate | cytosol | 2.7.1.15 | k141_176_23 or k141_97_49 | -
L-rhamnose isomerase | L-Rhamnose <=> L-Rhamnulose | cytosol | 5.3.1.14 | k141_79_31 | -
Rhamnulokinase | ATP + L-Rhamnulose => ADP + H+ + L-Rhamnulose 1-phosphate | cytosol | 2.7.1.5 | k141_79_30 | -
Sucrose hydrolyzing enzyme | H2O + Sucrose => D-Fructose + D-Glucose | cytosol | 2.4.1.10, 2.4.1.4, 2.4.1.9, 3.2.1.10, 3.2.1.20, 3.2.1.26, 3.2.1.48 | k141_64_23 | -
Acyl-CoA dehydrogenase (pentanoyl-CoA) | FAD + Pentanoyl-CoA <=> FADH2 + Pent-2-enoyl-CoA | cytosol | - | k141_119_17 | -
Xylose isomerase | D-Xylose <=> D-Xylulose | cytosol | 5.3.1.5 | k141_155_118 | -
Xylulokinase | ATP + D-Xylulose => ADP + H+ + D-Xylulose 5-phosphate | cytosol | 2.7.1.17 | k141_106_120 or k141_155_119 | -
Gamma-glutamyl-gamma aminobutyric acid dehydrogenase | Gamma-glutamyl-gamma-butyraldehyde + H2O + NADP+ <=> Gamma-glutamyl-gamma aminobutyric acid + 2 H+ + NADPH | cytosol | 1.2.1.- | - | -
Gamma-glutamyl-gamma-aminobutyric acid hydrolase | Gamma-glutamyl-gamma aminobutyric acid + H2O => 4-Aminobutanoate + L-Glutamate | cytosol | 3.5.1.94 | k141_133_18 or k141_64_79 | -
Gamma glutamyl putrescine synthase | ATP + L-Glutamate + Putrescine => ADP + Gamma-glutamyl-putrescine + H+ + Phosphate | cytosol | 6.3.1.11 | - | -
Gamma glutamyl putrescine oxidase | Gamma-glutamyl-putrescine + H2O + O2 => Gamma-glutamyl-gamma-butyraldehyde + Hydrogen peroxide + Ammonium | cytosol | - | - | -

Genes: k141_49_86, k141_155_65, k141_104_223, k141_79_9, k141_176_2, k141_23_5, k141_140_16, k141_25_73, k141_95_19, k141_58_69, k141_78_12, k141_102_31, k141_48_208, k141_11_18, k141_162_29, k141_38_101, k141_64_8, k141_64_30, k141_106_121, k141_155_121, k141_155_150, k141_24_41, k141_104_103, k141_38_103, k141_149_54, k141_79_13, k141_97_49, k141_58_31, k141_48_145, k141_166_93, k141_24_20, k141_106_122, k141_23_14, k141_23_2, k141_106_126, k141_64_15, k141_95_23, k141_133_18, k141_64_79, k141_62_75, k141_152_30, k141_23_6, k141_11_5, k141_167_30, k141_24_14, k141_119_44, k141_49_17, k141_49_65, k141_64_38, k141_79_31, k141_139_2, k141_155_112, k141_164_34, k141_23_83, k141_48_308, k141_126_47, k141_48_47, k141_49_97, k141_64_23, k141_81_10, k141_11_13, k141_11_12, k141_119_35, k141_119_36, k141_38_83, k141_58_80, k141_74_9, k141_87_84, k141_74_10, k141_87_83, k141_104_278, k141_97_52, k141_104_154, k141_48_71, k141_102_3, k141_48_35, k141_87_19, k141_23_12, k141_25_84, k141_64_28, k141_89_37, k141_99_62, k141_167_16, k141_99_61, k141_176_23, k141_106_120, k141_155_119, k141_25_80, k141_79_30, k141_152_29, k141_97_55, k141_38_82, k141_24_31, k141_155_39, k141_162_17, k141_164_48, k141_88_91, k141_119_17, k141_155_118

Subsystem: Alternate Carbon Metabolism